Eicosanoid metabolism in Homo sapiens
Subsystem of blankName (saracardoso/Metabolic_Models), a genome-scale metabolic model of Homo sapiens. It holds 30 reactions and 32 genes.

1. MAR08545, EC 1.13.11.-
   arachidonate + O2 -> 12(R)-HPETE  (cytosol)
   Genes: ALOX12B
   KEGG R07038; MetaNetX MNXR95778

2. MAR08546
   (13E)-11alpha-hydroxy-9,15-dioxoprost-13-enoate + H+ + NADPH <-> NADP+ + prostaglandin E1  (cytosol)
   Genes: DHRS4 or CBR1 or CBR3
   KEGG R04552; MetaNetX MNXR96490

3. MAR08547
   H2O + leukotriene C4 -> glycine + leukotriene F4  (cytosol)
   Rhea 50743, 50740; MetaNetX MNXR101247 Closed in the default model.

4. MAR08552
   H2O + LTD4 <-> glycine + leukotriene E4  (cytosol)
   KEGG R05055; MetaNetX MNXR101249

5. MAR08549
   H2O + leukotriene F4 <-> glutamate + leukotriene E4  (cytosol)
   KEGG R05207; MetaNetX MNXR100135

6. MAR08550, EC 4.4.1.20
   GSH + leukotriene A4 -> leukotriene C4  (endoplasmic reticulum)
   Genes: LTC4S
   Rhea 17619, 17617; KEGG R03059; MetaNetX MNXR101248 Closed in the default model.

7. MAR08548, EC 2.3.2.2
   H2O + leukotriene C4 -> glutamate + LTD4  (endoplasmic reticulum)
   Genes: GGT5 or GGT1 or GGTLC2 or GGT7 or GGT2P or GGTLC1 or GGT6
   KEGG R09875; MetaNetX MNXR100134 Closed in the default model.

8. MAR08554, EC 1.14.14.1
   arachidonate + H+ + NADPH + O2 -> 12-hydroxy-arachidonate + H2O + NADP+  (endoplasmic reticulum)
   Genes: CYP2F1
   MetaNetX MNXR102289

9. MAR08555, EC 1.14.14.1
   arachidonate + H+ + NADPH + O2 -> 18-hydroxy-arachidonate + H2O + NADP+  (endoplasmic reticulum)
   Genes: CYP4F8
   MetaNetX MNXR102293

10. MAR08556, EC 1.14.14.1
   arachidonate + H+ + NADPH + O2 -> 10-HETE + H2O + NADP+  (endoplasmic reticulum)
   Genes: CYP4F12
   MetaNetX MNXR102290

11. MAR08557, EC 1.14.99.1
   arachidonate + H+ + NADPH + 2 O2 -> H2O + NADP+ + prostaglandin H2  (cytosol)
   Genes: PTGS2 or PTGS1
   MetaNetX MNXR102588 Closed in the default model.

12. MAR08558, EC 1.14.99.1
   arachidonate + H+ + NADPH + 2 O2 -> H2O + NADP+ + prostaglandin H2  (endoplasmic reticulum)
   Genes: PTGS2 or PTGS1
   MetaNetX MNXR102588 Closed in the default model.

13. MAR08560, EC 5.3.99.3
   prostaglandin E2 <-> prostaglandin H2  (endoplasmic reticulum)
   Genes: PTGES3 or PTGES2 or PTGES
   Rhea 12896, 12893; KEGG R02265; MetaNetX MNXR102534

14. MAR08559, EC 5.3.99.2
   prostaglandin D2 -> prostaglandin H2  (endoplasmic reticulum)
   Genes: PTGDS or HPGDS
   Rhea 10603, 10600; KEGG R02266; MetaNetX MNXR102533 Closed in the default model.

15. MAR08561
   20-OH-LTB4 + O2 -> 20-COOH-LTB4 + H+ + H2O  (endoplasmic reticulum)
   MetaNetX MNXR102299 Closed in the default model.

16. Cytochrome P450 Leukotriene B4
   20-OH-LTB4 + NADPH + 1.5 O2 -> 20-COOH-LTB4 + 2 H2O + NADP+  (endoplasmic reticulum)
   Evidence: PMID 11160764, 2172735, 3001504
   MetaNetX MNXR102299 Closed in the default model.

17. RE2078M
   prostaglandin E2 -> H2O + prostaglandin A2  (mitochondria)
   Evidence: PMID 10200320, 234423
   Rhea 50539, 50536; MetaNetX MNXR103605 Closed in the default model.

18. Long-Chain-Fatty-Acid- Coenzyme A Ligase, EC 6.2.1.3
   6,7-dihydro-5-oxo-12-epi-LTB4 + ATP + CoA <-> 5-oxo-12(R)-hydroxy-eicosa-(8E,10E,14Z)-trienoyl-CoA + AMP + PPi  (mitochondria)
   Genes: ACSL4 or ACSL3 or ACSL1 or ACSL6 or ACSL5
   Evidence: PMID 9784915
   MetaNetX MNXR103874

19. Long-Chain-Fatty-Acid- Coenzyme A Ligase, EC 6.2.1.3
   6,7-dihydro-5-oxo-12-epi-LTB4 + ATP + CoA -> 5-oxo-12(R)-hydroxy-eicosa-(8E,10E,14Z)-trienoyl-CoA + AMP + PPi  (endoplasmic reticulum)
   Genes: ACSL4 or ACSL3 or SLC27A2 or ACSL1 or ACSL6 or ACSL5
   Evidence: PMID 9784915
   MetaNetX MNXR103874 Closed in the default model.

20. Long-Chain-Fatty-Acid- Coenzyme A Ligase, EC 6.2.1.3
   6,7-dihydro-5-oxo-12-epi-LTB4 + ATP + CoA -> 5-oxo-12(R)-hydroxy-eicosa-(8E,10E,14Z)-trienoyl-CoA + AMP + PPi  (peroxisome)
   Genes: ACSL4 or ACSL3 or SLC27A2 or ACSL1 or ACSL6 or ACSL5
   Evidence: PMID 9784915
   MetaNetX MNXR103874 Closed in the default model.

21. RE3421R
   prostaglandin J2 -> delta-12-prostaglandin J2  (endoplasmic reticulum)
   Evidence: PMID 11786541, 8521498
   MetaNetX MNXR103894 Closed in the default model.

22. Leukotriene-B4 20-Monooxygenase, EC 1.14.13.30
   10,11-dihydro-12-epi-LTB4 + H+ + NADPH + O2 -> 20-OH-10,11-dihydro-LTB4 + H2O + NADP+  (cytosol)
   Evidence: PMID 8244977, 9862787
   MetaNetX MNXR103902

23. Leukotriene-B4 20-Monooxygenase, EC 1.14.13.30
   H+ + NADPH + O2 + 10,11-dihydro-12-epi-LTB4 -> 20-OH-10,11-dihydro-LTB4 + H2O + NADP+  (endoplasmic reticulum)
   Genes: CYP4F22 or CYP4F2 or CYP4F3
   Evidence: PMID 8244977, 9862787
   MetaNetX MNXR103902 Closed in the default model.

24. Long-Chain-Fatty-Acid- Coenzyme A Ligase, EC 6.2.1.3
   10,11-dihydro-12-epi-LTB4 + ATP + CoA -> 10,11-dihydro-LTB4-CoA + AMP + PPi  (mitochondria)
   Genes: ACSL4 or ACSL3 or ACSL1 or ACSL6 or ACSL5
   Evidence: PMID 9784915
   MetaNetX MNXR103911 Closed in the default model.

25. Long-Chain-Fatty-Acid- Coenzyme A Ligase, EC 6.2.1.3
   ATP + CoA + 10,11-dihydro-12-epi-LTB4 -> 10,11-dihydro-LTB4-CoA + AMP + PPi  (endoplasmic reticulum)
   Genes: ACSL4 or ACSL3 or SLC27A2 or ACSL1 or ACSL6 or ACSL5
   Evidence: PMID 9784915
   MetaNetX MNXR103911 Closed in the default model.

26. Long-Chain-Fatty-Acid- Coenzyme A Ligase, EC 6.2.1.3
   10,11-dihydro-12-epi-LTB4 + ATP + CoA -> 10,11-dihydro-LTB4-CoA + AMP + PPi  (peroxisome)
   Genes: ACSL4 or ACSL3 or SLC27A2 or ACSL1 or ACSL6 or ACSL5
   Evidence: PMID 9784915
   MetaNetX MNXR103911 Closed in the default model.

27. RE3452C
   3 arachidonate + 5 H+ + 5 O2- -> 3 12-peroxy-(5Z,8Z,10E,14Z)-eicosatetraenoate + 4 H2O  (cytosol)
   Evidence: PMID 2123555

28. RE3490C, EC 3.1.2.2
   15(S)-HPETE -> 15(S)-HEPE + H2O  (cytosol)
   Evidence: PMID 11034610
   MetaNetX MNXR103924 Closed in the default model.

29. Formation of 15-Keto-Prostaglandin F2A, EC 1.1.1.141, 1.1.1.196
   NAD+ + prostaglandin F2alpha <-> H+ + NADH + 15-Keto-Prostaglandin F2A  (cytosol)
   Genes: HPGD
   Evidence: PMID 21962087

30. Formation of Thromboxane B2
   H2O + thromboxane A2 <-> thromboxane B2  (cytosol)
   Evidence: PMID 21962087
   MetaNetX MNXR104982